One subsystem of Escherichia coli str. K-12 substr. MG1655 merged with RP_model_1_1 (brsynth/rptools), a genome-scale metabolic model of Escherichia coli K-12: 12 reactions and 11 genes.
The model file names no subsystems; reactions are grouped by the subsystem or pathway that their identifiers have in BiGG, VMH, KEGG or MetaCyc, so a group may be only a fragment of its pathway.

reaction | equation | compartment | EC | gene rule | PMID
R1D0E6BA2 | H(+) + pyruvate + D-glyceraldehyde 3-phosphate -> CO2 + 1-deoxy-D-xylulose 5-phosphate | cytoplasm | 2.2.1.7 | DXS_ECOLI | -
R44EABFA5 | H(+) + NADPH + 1-deoxy-D-xylulose 5-phosphate -> 2-C-methyl-D-erythritol 4-phosphate + NADP(+) | cytoplasm | 1.1.1.267 | DXR_ECOLI | -
RA5E05149 | H(+) + 2-C-methyl-D-erythritol 4-phosphate + CTP -> diphosphate + 4-CDP-2-C-methyl-D-erythritol | cytoplasm | 2.7.7.60 | ISPD_ECOLI | -
R6DC5ED65 | 4-CDP-2-C-methyl-D-erythritol + ATP -> H(+) + 4-CDP-2-C-methyl-D-erythritol 2-phosphate + ADP | cytoplasm | 2.7.1.148 | ISPE_ECOLI | -
R870CDBC7 | 4-CDP-2-C-methyl-D-erythritol 2-phosphate -> 2-C-methyl-D-erythritol 2,4-cyclic diphosphate + CMP | cytoplasm | 4.6.1.12 | ISPF_ECOLI | -
R43732CB3_1 | CoA + acetoacetyl-CoA <-> 2 acetyl-CoA | cytoplasm | 2.3.1.9 | ATOB_ECOLI | -
R43732CB3_2 | CoA + acetoacetyl-CoA -> 2 acetyl-CoA | cytoplasm | 2.3.1.9 | FADA_ECOLI or FADI_ECOLI | -
R553C4BBD | H(+) + NADH + (2E)-4-hydroxy-3-methylbut-2-enyl diphosphate -> dimethylallyl diphosphate + H2O + NAD(+) | cytoplasm | 1.17.1.2 | ISPH_ECOLI | -
R4D22A370 | dimethylallyl diphosphate <-> isopentenyl diphosphate | cytoplasm | 5.3.3.2 | IDI_ECOLI | -
R4E5FD3D5 | (2E)-geranyl diphosphate + isopentenyl diphosphate -> diphosphate + (2E,6E)-farnesyl diphosphate | cytoplasm | 2.5.1.10 | ISPA_ECOLI | -
RBCEFD4FC | dimethylallyl diphosphate + isopentenyl diphosphate -> (2E)-geranyl diphosphate + diphosphate | cytoplasm | 2.5.1.1 | ISPA_ECOLI | -
R5BA06EDB | H(+) + NADH + (2E)-4-hydroxy-3-methylbut-2-enyl diphosphate -> H2O + NAD(+) + isopentenyl diphosphate | cytoplasm | 1.17.1.2 | ISPH_ECOLI | -

Genes: DXS_ECOLI, ATOB_ECOLI, FADA_ECOLI, FADI_ECOLI, DXR_ECOLI, IDI_ECOLI, ISPA_ECOLI, ISPH_ECOLI, ISPE_ECOLI, ISPF_ECOLI, ISPD_ECOLI

Subsystem: seed:Isoprenoid Biosynthesis/IsopentenylPP to DimethylallylPP